# Microbial metabolism in diverse environments - Aeromonas hydrophila subsp. hydrophila ATCC 7966 (part 1 of 2)
KEGG pathway aha01120
Organism: Aeromonas hydrophila subsp. hydrophila ATCC 7966 (Prokaryotes > Bacteria > other Gammaproteobacteria > Aeromonas)
Derived from the reference map by orthology, which does not show that the pathway is active here.
Class: Pathway map

## Pentose phosphate pathway, non-oxidative phase, fructose-6P => ribose-5P (module M00007, complete in this genome)
(1) D-Fructose 6-phosphate + D-Glyceraldehyde 3-phosphate <=> D-Erythrose 4-phosphate + D-Xylulose 5-phosphate (R01067, EC 2.2.1.1). Catalysed by transketolase: tkt (AHA_3123).
(2) D-Erythrose 4-phosphate + D-Fructose 6-phosphate <=> Sedoheptulose 7-phosphate + D-Glyceraldehyde 3-phosphate. Sedoheptulose 7-phosphate + D-Glyceraldehyde 3-phosphate <=> D-Erythrose 4-phosphate + D-Fructose 6-phosphate (R08575, EC 2.2.1.2). Catalysed by transaldolase: tal (AHA_3140).
(3) Sedoheptulose 7-phosphate + D-Glyceraldehyde 3-phosphate <=> D-Ribose 5-phosphate + D-Xylulose 5-phosphate (R01641, EC 2.2.1.1). Catalysed by transketolase: tkt.
(4) D-Xylulose 5-phosphate <=> D-Ribulose 5-phosphate. D-Ribulose 5-phosphate <=> D-Xylulose 5-phosphate (R01529, EC 5.1.3.1). Catalysed by ribulose-phosphate 3-epimerase: rpe (AHA_3185).
(5) D-Ribulose 5-phosphate <=> D-Ribose 5-phosphate. D-Ribose 5-phosphate <=> D-Ribulose 5-phosphate (R01056, EC 5.3.1.6). Catalysed by ribose 5-phosphate isomerase A: rpiA (AHA_2728).

## Methylcitrate cycle (module M00982, complete in this genome)
(1) Oxaloacetate + Propanoyl-CoA <=> 2-Methylcitrate. 2-Methylcitrate + CoA <=> Propanoyl-CoA + Oxaloacetate + H2O (R00931, EC 2.3.3.5). Catalysed by 2-methylcitrate synthase: AHA_2266.
(2) 2-Methylcitrate <=> 2-Methyl-trans-aconitate. Reaction R11263. No gene is listed for this step.
(3) 2-Methyl-trans-aconitate <=> (Z)-But-2-ene-1,2,3-tricarboxylate. Reaction R11264. No gene is listed for this step.
  Alternative to steps 2-3: 2-Methylcitrate <=> (Z)-But-2-ene-1,2,3-tricarboxylate. 2-Methylcitrate <=> (Z)-But-2-ene-1,2,3-tricarboxylate + H2O (R04424, EC 4.2.1.79). Catalysed by 2-methylcitrate dehydratase: prpD (AHA_2267).
(4) (Z)-But-2-ene-1,2,3-tricarboxylate <=> (2S,3R)-3-Hydroxybutane-1,2,3-tricarboxylate. (2S,3R)-3-Hydroxybutane-1,2,3-tricarboxylate <=> (Z)-But-2-ene-1,2,3-tricarboxylate + H2O (R04425, EC 4.2.1.99). Catalysed by aconitate hydratase 2 / 2-methylisocitrate dehydratase: acnB (AHA_3856).
(5) (2S,3R)-3-Hydroxybutane-1,2,3-tricarboxylate <=> Succinate. (2S,3R)-3-Hydroxybutane-1,2,3-tricarboxylate <=> Pyruvate + Succinate (R00409, EC 4.1.3.30). Catalysed by isocitrate/methylisocitrate lyase: aceA (AHA_2817); methylisocitrate lyase: prpB (AHA_2265).
(6) Succinate <=> Fumarate. Quinone + Succinate <=> Hydroquinone + Fumarate (R02164, EC 1.3.5.1). Catalysed by succinate dehydrogenase flavoprotein subunit: sdhA (AHA_1925); succinate dehydrogenase iron-sulfur subunit: AHA_1926; succinate dehydrogenase cytochrome b subunit: sdhC (AHA_1923); succinate dehydrogenase membrane anchor subunit: AHA_1924; succinate dehydrogenase flavoprotein subunit: frdA (AHA_3208); succinate dehydrogenase iron-sulfur subunit: AHA_3209; succinate dehydrogenase subunit C: AHA_3210; succinate dehydrogenase subunit D: AHA_3211.
(7) Fumarate <=> (S)-Malate. (S)-Malate <=> Fumarate + H2O (R01082, EC 4.2.1.2). Catalysed by fumarate hydratase, class I: AHA_2434; fumarate hydratase, class II: fumC (AHA_3294).
(8) (S)-Malate <=> Oxaloacetate. (S)-Malate + NAD+ <=> Oxaloacetate + NADH + H+ (R00342, EC 1.1.1.37). Catalysed by malate dehydrogenase: mdh (AHA_0659).

## Assimilatory sulfate reduction, sulfate => H2S (module M00176, complete in this genome)
(1) Sulfate <=> Adenylyl sulfate. ATP + Sulfate <=> Diphosphate + Adenylyl sulfate (R00529, EC 2.7.7.4). Catalysed by sulfate adenylyltransferase subunit 1: AHA_3566; sulfate adenylyltransferase subunit 2: AHA_3567.
(2) Adenylyl sulfate <=> 3'-Phosphoadenylyl sulfate. ATP + Adenylyl sulfate <=> ADP + 3'-Phosphoadenylyl sulfate (R00509, EC 2.7.1.25). Catalysed by adenylylsulfate kinase: cysC (AHA_3564).
(3) 3'-Phosphoadenylyl sulfate <=> Sulfite. Thioredoxin + 3'-Phosphoadenylyl sulfate <=> Thioredoxin disulfide + Sulfite + Adenosine 3',5'-bisphosphate (R02021, EC 1.8.4.8). Catalysed by phosphoadenosine phosphosulfate reductase: cysH (AHA_3373).
(4) Sulfite <=> Hydrogen sulfide. Hydrogen sulfide + 3 NADP+ + 3 H2O <=> Sulfite + 3 NADPH + 3 H+ (R00858, EC 1.8.1.2). Catalysed by sulfite reductase (NADPH) flavoprotein alpha-component: AHA_3371; sulfite reductase (NADPH) hemoprotein beta-component: cysI (AHA_3372); anaerobic sulfite reductase subunit C: AHA_2577; anaerobic sulfite reductase subunit A: AHA_2575; anaerobic sulfite reductase subunit B: AHA_2576.

## Dissimilatory nitrate reduction, nitrate => ammonia (module M00530, complete in this genome)
(1) Nitrate => Nitrite. Nitrite + Acceptor + H2O <=> Nitrate + Reduced acceptor (R00798, EC 1.7.99.-). Catalysed by assimilatory nitrate reductase catalytic subunit: AHA_3414; nitrate reductase (cytochrome): napA (AHA_1586); nitrate reductase (cytochrome), electron transfer subunit: napB (AHA_1589). Alternatively: 2 Ferrocytochrome + Nitrate <=> 2 Ferricytochrome + Nitrite + H2O (R03071, EC 1.9.6.1). Catalysed by nitrate reductase (cytochrome): napA.
(2) Nitrite <=> Ammonia. Ammonia + 3 NAD+ + 2 H2O <=> Nitrite + 3 NADH + 3 H+ (R00787, EC 1.7.1.15). Catalysed by nitrite reductase (NADH) large subunit: nirB-1 (AHA_3408), nirB-2 (AHA_4118); nitrite reductase (NADH) small subunit: AHA_3407, nirD (AHA_4119). Alternatively: Ammonia + 2 H2O + 6 Ferricytochrome c <=> Nitrite + 6 Ferrocytochrome c + 6 H+ (R05712, EC 1.7.2.2). Catalysed by nitrite reductase (cytochrome c-552): nrfA (AHA_2464).

## Phosphate acetyltransferase-acetate kinase pathway, acetyl-CoA => acetate (module M00579, complete in this genome)
(1) Acetyl-CoA <=> Acetyl phosphate. Acetyl-CoA + Orthophosphate <=> CoA + Acetyl phosphate (R00230, EC 2.3.1.8). Catalysed by phosphate acetyltransferase: AHA_0890; putative phosphotransacetylase: AHA_1327.
(2) Acetyl phosphate <=> Acetate. ATP + Acetate <=> ADP + Acetyl phosphate (R00315, EC 2.7.2.1). Catalysed by acetate kinase: ackA-1 (AHA_0891), ackA-2 (AHA_3586).

## Reductive pentose phosphate cycle (Calvin cycle) (module M00165, partly present)
(1) CO2 + D-Ribulose 1,5-bisphosphate <=> 3-Phospho-D-glycerate. Reaction R00024. No gene is listed for this step.
(2) 3-Phospho-D-glycerate <=> 3-Phospho-D-glyceroyl phosphate. ATP + 3-Phospho-D-glycerate <=> ADP + 3-Phospho-D-glyceroyl phosphate (R01512, EC 2.7.2.3). Catalysed by phosphoglycerate kinase: pgk (AHA_0781).
(3) 3-Phospho-D-glyceroyl phosphate <=> D-Glyceraldehyde 3-phosphate. D-Glyceraldehyde 3-phosphate + Orthophosphate + NAD+ <=> 3-Phospho-D-glyceroyl phosphate + NADH + H+ (R01061, EC 1.2.1.12). Catalysed by glyceraldehyde 3-phosphate dehydrogenase (phosphorylating): gap-1 (AHA_3361), gap-2 (AHA_3618).
(4) D-Glyceraldehyde 3-phosphate <=> Glycerone phosphate (R01015, EC 5.3.1.1). Catalysed by triosephosphate isomerase (TIM): tpiA-1 (AHA_2382), tpiA-2 (AHA_3309).
(5) D-Glyceraldehyde 3-phosphate + Glycerone phosphate <=> D-Fructose 1,6-bisphosphate. D-Fructose 1,6-bisphosphate <=> Glycerone phosphate + D-Glyceraldehyde 3-phosphate (R01068, EC 4.1.2.13). Catalysed by fructose-bisphosphate aldolase, class II: fbaA (AHA_0782).
(6) D-Fructose 1,6-bisphosphate <=> D-Fructose 6-phosphate. D-Fructose 1,6-bisphosphate + H2O <=> D-Fructose 6-phosphate + Orthophosphate (R00762, EC 3.1.3.11). Catalysed by fructose-1,6-bisphosphatase II: glpX (AHA_0464); fructose-1,6-bisphosphatase I: fbp (AHA_2002).
(7) D-Fructose 6-phosphate + D-Glyceraldehyde 3-phosphate <=> D-Erythrose 4-phosphate + D-Xylulose 5-phosphate. Reaction R01067 (tkt), as in step 1 of module M00007.
(8) D-Erythrose 4-phosphate + Glycerone phosphate <=> Sedoheptulose 1,7-bisphosphate. Sedoheptulose 1,7-bisphosphate <=> Glycerone phosphate + D-Erythrose 4-phosphate (R01829, EC 4.1.2.13). Catalysed by fructose-bisphosphate aldolase, class II: fbaA.
(9) From the product of step 7: D-Erythrose 4-phosphate + D-Fructose 6-phosphate <=> Sedoheptulose 7-phosphate + D-Glyceraldehyde 3-phosphate. Reaction R08575 (tal), as in step 2 of module M00007.
(10) From the product of step 8: Sedoheptulose 1,7-bisphosphate <=> Sedoheptulose 7-phosphate. Reaction R01845. No gene is listed for this step.
(11) Sedoheptulose 7-phosphate + D-Glyceraldehyde 3-phosphate <=> D-Ribose 5-phosphate + D-Xylulose 5-phosphate. Reaction R01641 (tkt), as in step 3 of module M00007.
(12) D-Ribose 5-phosphate <=> D-Ribulose 5-phosphate. Reaction R01056 (rpiA), as in step 5 of module M00007.
(13) From the product of step 11: D-Xylulose 5-phosphate <=> D-Ribulose 5-phosphate. Reaction R01529 (rpe), as in step 4 of module M00007.
(14) D-Ribulose 5-phosphate <=> D-Ribulose 1,5-bisphosphate. ATP + D-Ribulose 5-phosphate <=> ADP + D-Ribulose 1,5-bisphosphate (R01523, EC 2.7.1.19). Catalysed by phosphoribulokinase: AHA_0985.

## Reductive citrate cycle (Arnon-Buchanan cycle) (module M00173, partly present)
(1) Acetyl-CoA <=> Pyruvate. 2 Reduced ferredoxin + Acetyl-CoA + CO2 + 2 H+ <=> 2 Oxidized ferredoxin + Pyruvate + CoA (R01196, EC 1.2.7.1). Catalysed by pyruvate-ferredoxin/flavodoxin oxidoreductase: nifJ-1 (AHA_1497), nifJ-2 (AHA_3174). Alternatively: Pyruvate + CoA + Oxidized flavodoxin <=> Acetyl-CoA + CO2 + Reduced flavodoxin (R10866, EC 1.2.8.1). Catalysed by pyruvate-ferredoxin/flavodoxin oxidoreductase: nifJ-1, nifJ-2.
(2) Pyruvate <=> Phosphoenolpyruvate. ATP + Pyruvate + H2O <=> AMP + Phosphoenolpyruvate + Orthophosphate (R00199, EC 2.7.9.2). Catalysed by pyruvate, water dikinase: ppsA (AHA_2691).
(3) Phosphoenolpyruvate <=> Oxaloacetate. Orthophosphate + Oxaloacetate <=> H2O + Phosphoenolpyruvate + CO2 (R00345, EC 4.1.1.31). Catalysed by phosphoenolpyruvate carboxylase: ppc (AHA_0591).
(4) Oxaloacetate <=> (S)-Malate. Reaction R00342 (mdh), as in step 8 of module M00982.
(5) (S)-Malate <=> Fumarate. Reaction R01082 (AHA_2434, fumC), as in step 7 of module M00982.
(6) Fumarate <=> Succinate. Reaction R02164 (sdhA, AHA_1926, sdhC, AHA_1924, frdA, AHA_3209, AHA_3210, AHA_3211), as in step 6 of module M00982.
(7) Succinate <=> Succinyl-CoA. ATP + Succinate + CoA <=> ADP + Orthophosphate + Succinyl-CoA (R00405, EC 6.2.1.5). Catalysed by succinyl-CoA synthetase alpha subunit: AHA_1930; succinyl-CoA synthetase beta subunit: AHA_1929.
(8) Succinyl-CoA <=> 2-Oxoglutarate. Reaction R01197. No gene is listed for this step.
(9) 2-Oxoglutarate <=> Isocitrate. Isocitrate + NADP+ <=> 2-Oxoglutarate + CO2 + NADPH + H+ (R00267, EC 1.1.1.42). Catalysed by isocitrate dehydrogenase: icd (AHA_1436).
(10) Isocitrate <=> cis-Aconitate. Isocitrate <=> cis-Aconitate + H2O (R01900, EC 4.2.1.3). Catalysed by aconitate hydratase 2 / 2-methylisocitrate dehydratase: acnB.
(11) cis-Aconitate <=> Citrate. Citrate <=> cis-Aconitate + H2O (R01325, EC 4.2.1.3). Catalysed by aconitate hydratase 2 / 2-methylisocitrate dehydratase: acnB.
(12) Citrate <=> (3S)-Citryl-CoA. Reaction R01322. No gene is listed for this step.
(13) (3S)-Citryl-CoA <=> Oxaloacetate + Acetyl-CoA. Reaction R00354. No gene is listed for this step.

## Pentose phosphate pathway (Pentose phosphate cycle) (module M00004, partly present)
(1) beta-D-Glucose 6-phosphate <=> D-Glucono-1,5-lactone 6-phosphate. Reaction R02736 or R10907. No gene is listed for this step.
(2) D-Glucono-1,5-lactone 6-phosphate <=> 6-Phospho-D-gluconate. D-Glucono-1,5-lactone 6-phosphate + H2O <=> 6-Phospho-D-gluconate (R02035, EC 3.1.1.31). Catalysed by 6-phosphogluconolactonase: AHA_3055.
(3) 6-Phospho-D-gluconate <=> D-Ribulose 5-phosphate. Reaction R01528 or R10221. No gene is listed for this step.
(4) D-Ribulose 5-phosphate <=> D-Xylulose 5-phosphate. Reaction R01529 (rpe), as in step 4 of module M00007.
(5) From the product of step 3: D-Ribulose 5-phosphate <=> D-Ribose 5-phosphate. Reaction R01056 (rpiA), as in step 5 of module M00007.
(6) D-Ribose 5-phosphate + D-Xylulose 5-phosphate <=> Sedoheptulose 7-phosphate + D-Glyceraldehyde 3-phosphate. Reaction R01641 (tkt), as in step 3 of module M00007.
(7) Sedoheptulose 7-phosphate + D-Glyceraldehyde 3-phosphate <=> D-Erythrose 4-phosphate + D-Fructose 6-phosphate. Reaction R08575 (tal), as in step 2 of module M00007.
(8) D-Erythrose 4-phosphate + D-Xylulose 5-phosphate <=> D-Fructose 6-phosphate + D-Glyceraldehyde 3-phosphate. Reaction R01067 (tkt), as in step 1 of module M00007.
(9) D-Fructose 6-phosphate <=> alpha-D-Glucose 6-phosphate. alpha-D-Glucose 6-phosphate <=> D-Fructose 6-phosphate (R13199, EC 5.3.1.9). Catalysed by glucose-6-phosphate isomerase: pgi (AHA_0154); glucose-6-phosphate isomerase, archaeal: AHA_2345.
(10) alpha-D-Glucose 6-phosphate <=> beta-D-Glucose 6-phosphate (R02739, EC 5.1.3.15, 5.3.1.9). Catalysed by glucose-6-phosphate 1-epimerase: AHA_3619; glucose-6-phosphate isomerase: pgi; glucose-6-phosphate isomerase, archaeal: AHA_2345.

## Lysine degradation, bacteria, L-lysine => glutarate => succinate/acetyl-CoA (module M00957, partly present)
(1) L-Lysine <=> 5-Aminopentanamide. Reaction R00449. No gene is listed for this step.
(2) 5-Aminopentanamide <=> 5-Aminopentanoate. Reaction R02273. No gene is listed for this step.
(3) 5-Aminopentanoate <=> 5-Oxopentanoate. 5-Aminopentanoate + 2-Oxoglutarate <=> 5-Oxopentanoate + L-Glutamate (R02274, EC 2.6.1.48). Catalysed by 4-aminobutyrate aminotransferase / (S)-3-amino-2-methylpropionate transaminase / 5-aminovalerate transaminase: gabT (AHA_3002).
(4) 5-Oxopentanoate <=> Glutarate. 5-Oxopentanoate + NAD+ + H2O <=> Glutarate + NADH + H+ (R02401, EC 1.2.1.20). Catalysed by succinate-semialdehyde dehydrogenase / glutarate-semialdehyde dehydrogenase: AHA_3001.
(5) Glutarate + 2-Oxoglutarate <=> (S)-2-Hydroxyglutarate + Succinate. Reaction R12216. No gene is listed for this step.
(6) (S)-2-Hydroxyglutarate <=> 2-Oxoglutarate. Reaction R12217. No gene is listed for this step.
(7) From the product of step 4: Glutarate <=> Glutaryl-CoA. Glutarate + Succinyl-CoA <=> Glutaryl-CoA + Succinate (R13035, EC 2.8.3.-). Catalysed by glutaryl-CoA transferase: AHA_1251.
(8) Glutaryl-CoA <=> Crotonoyl-CoA. Glutaryl-CoA + Electron-transferring flavoprotein <=> Crotonoyl-CoA + Reduced electron-transferring flavoprotein + CO2 (R02488, EC 1.3.8.6). Catalysed by glutaryl-CoA dehydrogenase: AHA_1250.
(9) Crotonoyl-CoA <=> (S)-3-Hydroxybutanoyl-CoA. (S)-3-Hydroxybutanoyl-CoA <=> Crotonoyl-CoA + H2O (R03026, EC 4.2.1.17). Catalysed by 3-hydroxyacyl-CoA dehydrogenase / enoyl-CoA hydratase / 3-hydroxybutyryl-CoA epimerase: fadJ (AHA_2154); 3-hydroxyacyl-CoA dehydrogenase / enoyl-CoA hydratase / 3-hydroxybutyryl-CoA epimerase / enoyl-CoA isomerase: fadB (AHA_0139).
(10) (S)-3-Hydroxybutanoyl-CoA <=> Acetoacetyl-CoA. (S)-3-Hydroxybutanoyl-CoA + NAD+ <=> Acetoacetyl-CoA + NADH + H+ (R01975, EC 1.1.1.35). Catalysed by 3-hydroxyacyl-CoA dehydrogenase / enoyl-CoA hydratase / 3-hydroxybutyryl-CoA epimerase: fadJ; 3-hydroxyacyl-CoA dehydrogenase / enoyl-CoA hydratase / 3-hydroxybutyryl-CoA epimerase / enoyl-CoA isomerase: fadB.
(11) Acetoacetyl-CoA <=> Acetyl-CoA. 2 Acetyl-CoA <=> CoA + Acetoacetyl-CoA (R00238, EC 2.3.1.16, 2.3.1.9). Catalysed by acetyl-CoA C-acetyltransferase: atoB (AHA_2143); acetyl-CoA acyltransferase: fadA (AHA_0138), fadI (AHA_2153).

## Formaldehyde assimilation, serine pathway (module M00346, partly present)
(1) Glycine <=> L-Serine. 5,10-Methylenetetrahydrofolate + Glycine + H2O <=> Tetrahydrofolate + L-Serine (R00945, EC 2.1.2.1). Catalysed by glycine hydroxymethyltransferase: glyA (AHA_3336).
(2) L-Serine <=> Hydroxypyruvate. Reaction R00588. No gene is listed for this step.
(3) Hydroxypyruvate <=> D-Glycerate. D-Glycerate + NAD+ <=> Hydroxypyruvate + NADH + H+ (R01388, EC 1.1.1.29). Catalysed by glycerate dehydrogenase: AHA_3230.
(4) D-Glycerate <=> 2-Phospho-D-glycerate. D-Glycerate + ATP <=> 2-Phospho-D-glycerate + ADP (R08572, EC 2.7.1.165). Catalysed by glycerate 2-kinase: AHA_0642.
(5) 2-Phospho-D-glycerate <=> Phosphoenolpyruvate. 2-Phospho-D-glycerate <=> Phosphoenolpyruvate + H2O (R00658, EC 4.2.1.11). Catalysed by enolase 1/2/3: eno (AHA_0821).
(6) Phosphoenolpyruvate <=> Oxaloacetate. Reaction R00345 (ppc), as in step 3 of module M00173.
(7) Oxaloacetate <=> (S)-Malate. Reaction R00342 (mdh), as in step 8 of module M00982.
(8) (S)-Malate <=> L-Malyl-CoA. Reaction R01256. No gene is listed for this step.
(9) L-Malyl-CoA <=> Glyoxylate. Reaction R00473. No gene is listed for this step.
(10) Glyoxylate <=> Glycine. Reaction R00588. No gene is listed for this step.

## Lysine degradation, bacteria, L-lysine => succinate (module M00956, partly present)
(1) L-Lysine <=> Cadaverine. L-Lysine <=> Cadaverine + CO2 (R00462, EC 4.1.1.18). Catalysed by lysine decarboxylase: AHA_1192.
(2) Cadaverine <=> 5-Aminopentanal. Reaction R12214. No gene is listed for this step.
(3) 5-Aminopentanal <=> 5-Aminopentanoate. 5-Aminopentanal + NAD+ + H2O <=> 5-Aminopentanoate + NADH + H+ (R12215, EC 1.2.1.19). Catalysed by aminobutyraldehyde dehydrogenase: AHA_3818.
(4) 5-Aminopentanoate <=> 5-Oxopentanoate. Reaction R02274 (gabT), as in step 3 of module M00957.
(5) 5-Oxopentanoate <=> Glutarate. Reaction R02401 (AHA_3001), as in step 4 of module M00957.
(6) Glutarate + 2-Oxoglutarate <=> (S)-2-Hydroxyglutarate + Succinate. Reaction R12216. No gene is listed for this step.
(7) (S)-2-Hydroxyglutarate <=> 2-Oxoglutarate. Reaction R12217. No gene is listed for this step.

## Entner-Doudoroff pathway, glucose-6P => glyceraldehyde-3P + pyruvate (module M00008, partly present)
(1) beta-D-Glucose 6-phosphate <=> D-Glucono-1,5-lactone 6-phosphate. Reaction R02736. No gene is listed for this step.
(2) D-Glucono-1,5-lactone 6-phosphate <=> 6-Phospho-D-gluconate. Reaction R02035 (AHA_3055), as in step 2 of module M00004.
(3) 6-Phospho-D-gluconate <=> 2-Dehydro-3-deoxy-6-phospho-D-gluconate. 6-Phospho-D-gluconate <=> 2-Dehydro-3-deoxy-6-phospho-D-gluconate + H2O (R02036, EC 4.2.1.12). Catalysed by phosphogluconate dehydratase: edd (AHA_0288).
(4) 2-Dehydro-3-deoxy-6-phospho-D-gluconate <=> D-Glyceraldehyde 3-phosphate + Pyruvate (R05605, EC 4.1.2.14). Catalysed by 2-dehydro-3-deoxyphosphogluconate aldolase / (4S)-4-hydroxy-2-oxoglutarate aldolase: eda (AHA_0289).

## Further reactions
  Acetyl-CoA <=> Malonyl-CoA. ATP + Acetyl-CoA + HCO3- <=> ADP + Orthophosphate + Malonyl-CoA (R00742, EC 6.4.1.2). Catalysed by acetyl-CoA carboxylase, biotin carboxylase subunit: accC (AHA_3347); acetyl-CoA carboxylase carboxyl transferase subunit alpha: accA (AHA_1189); acetyl-CoA carboxylase carboxyl transferase subunit beta: accD (AHA_2679); acetyl-CoA carboxylase biotin carboxyl carrier protein: accB (AHA_3346).
  3-Hydroxypropionyl-CoA <=> Propenoyl-CoA. 3-Hydroxypropionyl-CoA <=> Propenoyl-CoA + H2O (R03045, EC 4.2.1.17). Catalysed by 3-hydroxyacyl-CoA dehydrogenase / enoyl-CoA hydratase / 3-hydroxybutyryl-CoA epimerase: fadJ; 3-hydroxyacyl-CoA dehydrogenase / enoyl-CoA hydratase / 3-hydroxybutyryl-CoA epimerase / enoyl-CoA isomerase: fadB.
  Propenoyl-CoA <=> Propanoyl-CoA. Propanoyl-CoA + NADP+ <=> Propenoyl-CoA + NADPH + H+ (R00919, EC 1.3.1.-). Catalysed by acrylyl-CoA reductase (NADPH): AHA_0175.
  (S)-Methylmalonyl-CoA <=> (R)-Methylmalonyl-CoA. (R)-Methylmalonyl-CoA <=> (S)-Methylmalonyl-CoA (R02765, EC 5.1.99.1). Catalysed by methylmalonyl-CoA/ethylmalonyl-CoA epimerase: AHA_4185.
  Acetaldehyde <=> Acetyl-CoA. Acetaldehyde + CoA + NAD+ <=> Acetyl-CoA + NADH + H+ (R00228, EC 1.2.1.10). Catalysed by acetaldehyde dehydrogenase (acetylating): eutE (AHA_1333); acetaldehyde dehydrogenase / alcohol dehydrogenase: AHA_2616.
  Acetoacetyl-CoA <=> (R)-3-Hydroxybutanoyl-CoA. (R)-3-Hydroxybutanoyl-CoA + NADP+ <=> Acetoacetyl-CoA + NADPH + H+ (R01977, EC 1.1.1.36). Catalysed by acetoacetyl-CoA reductase: AHA_1951.
  (2S)-Ethylmalonyl-CoA <=> (2R)-Ethylmalonyl-CoA (R09979, EC 5.1.99.1). Catalysed by methylmalonyl-CoA/ethylmalonyl-CoA epimerase: AHA_4185.
  Oxaloacetate + Acetyl-CoA <=> Citrate. Citrate + CoA <=> Acetyl-CoA + H2O + Oxaloacetate (R00351, EC 2.3.3.1, 2.3.3.5). Catalysed by citrate synthase: gltA (AHA_1922); 2-methylcitrate synthase: AHA_2266.
  Isocitrate <=> Oxalosuccinate. Isocitrate + NADP+ <=> Oxalosuccinate + NADPH + H+ (R01899, EC 1.1.1.42). Catalysed by isocitrate dehydrogenase: icd.
  Oxalosuccinate <=> 2-Oxoglutarate. Oxalosuccinate <=> 2-Oxoglutarate + CO2 (R00268, EC 1.1.1.42). Catalysed by isocitrate dehydrogenase: icd.
  2-Oxoglutarate <=> L-Glutamate. L-Glutamate + NADP+ + H2O <=> 2-Oxoglutarate + Ammonia + NADPH + H+ (R00248, EC 1.4.1.13, 1.4.1.4). Catalysed by glutamate dehydrogenase (NADP+): AHA_1626; glutamate synthase (NADPH) large chain: AHA_2703; glutamate synthase (NADPH) small chain: AHA_2704.
  L-Lysine <=> D-Lysine (R00460, EC 5.1.1.10). Catalysed by amino-acid racemase: AHA_3590; amino-acid racemase: alr-3 (AHA_2607).
  (R)-2-Hydroxyglutarate <=> 2-Oxoglutarate (R13036, EC 1.1.-.-). Catalysed by (R)-2-hydroxyglutarate dehydrogenase: AHA_2649.
  5-Carboxy-2-pentenoyl-CoA <=> (3S)-3-Hydroxyadipyl-CoA. 5-Carboxy-2-pentenoyl-CoA + H2O <=> (3S)-3-Hydroxyadipyl-CoA (R06942, EC 4.2.1.17). Catalysed by 3-hydroxyacyl-CoA dehydrogenase / enoyl-CoA hydratase / 3-hydroxybutyryl-CoA epimerase: fadJ; 3-hydroxyacyl-CoA dehydrogenase / enoyl-CoA hydratase / 3-hydroxybutyryl-CoA epimerase / enoyl-CoA isomerase: fadB.
  (3S)-3-Hydroxyadipyl-CoA <=> 3-Oxoadipyl-CoA. (3S)-3-Hydroxyadipyl-CoA + NAD+ <=> 3-Oxoadipyl-CoA + NADH + H+ (R06941, EC 1.1.1.35). Catalysed by 3-hydroxyacyl-CoA dehydrogenase / enoyl-CoA hydratase / 3-hydroxybutyryl-CoA epimerase: fadJ; 3-hydroxyacyl-CoA dehydrogenase / enoyl-CoA hydratase / 3-hydroxybutyryl-CoA epimerase / enoyl-CoA isomerase: fadB.
  3-Oxoadipyl-CoA <=> Succinyl-CoA. Succinyl-CoA + Acetyl-CoA <=> CoA + 3-Oxoadipyl-CoA (R00829, EC 2.3.1.16). Catalysed by acetyl-CoA acyltransferase: fadA, fadI.
  Acetate <=> Acetyl-CoA. ATP + Acetate + CoA <=> AMP + Diphosphate + Acetyl-CoA (R00235, EC 6.2.1.1). Catalysed by acetyl-CoA synthetase: acsA (AHA_3344).
  CO2 <=> Formate. CO2 + Hydrogen <=> Formate (R12754, EC 1.17.98.5). Catalysed by formate dehydrogenase (hydrogenase) / hydrogen-dependent carbon dioxide reductase: fdhA (AHA_2495).
  Formate + Tetrahydrofolate <=> 10-Formyltetrahydrofolate. Tetrahydrofolate + Formate + ATP <=> ADP + Orthophosphate + 10-Formyltetrahydrofolate (R00943, EC 6.3.4.3). Catalysed by formate--tetrahydrofolate ligase: fhs (AHA_1604).
  10-Formyltetrahydrofolate <=> 5,10-Methenyltetrahydrofolate. 5,10-Methenyltetrahydrofolate + H2O <=> 10-Formyltetrahydrofolate + H+ (R01655, EC 3.5.4.9). Catalysed by methylenetetrahydrofolate dehydrogenase (NADP+) / methenyltetrahydrofolate cyclohydrolase: AHA_1854.
  5,10-Methenyltetrahydrofolate <=> 5,10-Methylenetetrahydrofolate. 5,10-Methylenetetrahydrofolate + NADP+ <=> 5,10-Methenyltetrahydrofolate + NADPH (R01220, EC 1.5.1.5). Catalysed by methylenetetrahydrofolate dehydrogenase (NADP+) / methenyltetrahydrofolate cyclohydrolase: AHA_1854.
  5,10-Methylenetetrahydrofolate <=> 5-Methyltetrahydrofolate. 5-Methyltetrahydrofolate + NAD+ <=> 5,10-Methylenetetrahydrofolate + NADH + H+ (R07168, EC 1.5.1.54). Catalysed by methylenetetrahydrofolate reductase (NADH): metF (AHA_3949).
  (2R)-3-Sulfolactate <=> 3-Sulfopyruvate. (2R)-3-Sulfolactate + NAD+ <=> 3-Sulfopyruvate + NADH + H+ (R07136, EC 1.1.1.37). Catalysed by malate dehydrogenase: mdh.
  L-Aspartate <=> 4-Phospho-L-aspartate. ATP + L-Aspartate <=> ADP + 4-Phospho-L-aspartate (R00480, EC 2.7.2.4). Catalysed by aspartate kinase: AHA_2570, AHA_3713; bifunctional aspartokinase / homoserine dehydrogenase 1: AHA_3018; bifunctional aspartokinase / homoserine dehydrogenase 2: AHA_0590.
  4-Phospho-L-aspartate <=> L-Aspartate 4-semialdehyde. L-Aspartate 4-semialdehyde + Orthophosphate + NADP+ <=> 4-Phospho-L-aspartate + NADPH + H+ (R02291, EC 1.2.1.11). Catalysed by aspartate-semialdehyde dehydrogenase: asd-1 (AHA_1945), asd-2 (AHA_2682).
  Ascorbate <=> L-Ascorbate 6-phosphate. Protein N(pi)-phospho-L-histidine + Ascorbate <=> Protein histidine + L-Ascorbate 6-phosphate (R07671, EC 2.7.1.194). Catalysed by ascorbate PTS system EIIA or EIIAB component: AHA_0173; ascorbate PTS system EIIB component: AHA_0172; ascorbate PTS system EIIC component: AHA_0171.
  L-Ribulose 5-phosphate <=> D-Xylulose 5-phosphate (R05850, EC 5.1.3.4). Catalysed by L-ribulose-5-phosphate 4-epimerase: AHA_1901.
  3-Oxopropanoate <=> Acetyl-CoA. 3-Oxopropanoate + CoA + NAD+ <=> Acetyl-CoA + CO2 + NADH + H+ (R00705, EC 1.2.1.18, 1.2.1.27). Catalysed by malonate-semialdehyde dehydrogenase (acetylating) / methylmalonate-semialdehyde dehydrogenase: mmsA-1 (AHA_0246), mmsA-2 (AHA_2079).
  3-Oxopropanoate <=> Acetyl-CoA. 3-Oxopropanoate + CoA + NADP+ <=> Acetyl-CoA + CO2 + NADPH + H+ (R00706, EC 1.2.1.18). Catalysed by malonate-semialdehyde dehydrogenase (acetylating) / methylmalonate-semialdehyde dehydrogenase: mmsA-1, mmsA-2.
  D-Fructose 6-phosphate <=> D-Fructose 1,6-bisphosphate. ATP + D-Fructose 6-phosphate <=> ADP + D-Fructose 1,6-bisphosphate (R00756, EC 2.7.1.11). Catalysed by 6-phosphofructokinase 1: pfkA (AHA_2383).
  Oxaloacetate <=> Phosphoenolpyruvate. ATP + Oxaloacetate <=> ADP + Phosphoenolpyruvate + CO2 (R00341, EC 4.1.1.49). Catalysed by phosphoenolpyruvate carboxykinase (ATP): pckA (AHA_0565).
  (S)-Malate <=> Pyruvate + CO2. (S)-Malate + NADP+ <=> Pyruvate + CO2 + NADPH + H+ (R00216, EC 1.1.1.40). Catalysed by malate dehydrogenase (oxaloacetate-decarboxylating)(NADP+): AHA_4195.
  2-Oxo-2,3-dihydrofuran-5-acetate <=> 3-Oxoadipate. 2-Oxo-2,3-dihydrofuran-5-acetate + H2O <=> 3-Oxoadipate (R02991, EC 3.1.1.24). Catalysed by 3-oxoadipate enol-lactonase: AHA_1598.
